Pentose phosphate pathway in Actinosynnema mirum DSM 43827
Subsystem of KBase model GCF_000023245.1, a genome-scale metabolic model of Actinosynnema mirum DSM 43827. It holds 19 reactions and 26 genes.
The model file names no subsystems; reactions are grouped by the subsystem or pathway that their identifiers have in BiGG, VMH, KEGG or MetaCyc, so a group may be only a fragment of its pathway.

reaction | equation | compartment | EC | gene rule | PMID
rxn01108_c0: beta-D-Glucose:NAD+ 1-oxoreductase | NAD + beta-D-Glucose <=> NADH + H+ + Gluconolactone | cytosol | 1.1.1.118, 1.1.1.47 | AMIR_RS34040 | -
rxn01109_c0: beta-D-Glucose:NADP+ 1-oxoreductase | NADP + beta-D-Glucose <=> NADPH + H+ + Gluconolactone | cytosol | 1.1.1.119, 1.1.1.47 | AMIR_RS34040 | -
rxn01107_c0: D-Glucono-1,5-lactone lactonohydrolase | H2O + Gluconolactone => H+ + GLCN | cytosol | 3.1.1.17 | AMIR_RS10360 and AMIR_RS05080 | -
rxn01275_c0: ATP:D-Gluconate 6-phosphotransferase | ATP + GLCN <=> ADP + H+ + 6-Phospho-D-gluconate | cytosol | 2.7.1.12 | AMIR_RS01125 | -
rxn01477_c0: 6-Phospho-D-gluconate hydro-lyase(2-dehydro-3-deoxy-6-phospho-D-gluconate-forming) | 6-Phospho-D-gluconate => H2O + 2-Keto-3-deoxy-6-phosphogluconate | cytosol | 4.2.1.12 | AMIR_RS07130 | -
rxn03884_c0: 2-dehydro-3-deoxy-D-gluconate-6-phosphate D-glyceraldehyde-3-phosphate-lyase | 2-Keto-3-deoxy-6-phosphogluconate <=> Pyruvate + Glyceraldehyde3-phosphate | cytosol | 4.1.2.-, 4.1.2.14 | AMIR_RS07125 | -
rxn01333_c0: sedoheptulose-7-phosphate:D-glyceraldehyde-3-phosphate glyceronetransferase | Glyceraldehyde3-phosphate + Sedoheptulose7-phosphate <=> D-fructose-6-phosphate + D-Erythrose4-phosphate | cytosol | 2.2.1.2 | AMIR_RS25725 | -
rxn00784_c0: 2-deoxy-D-ribose-5-phosphate acetaldehyde-lyase (D-glyceraldehyde-3-phosphate-forming) | deoxyribose-5-phosphate <=> Acetaldehyde + Glyceraldehyde3-phosphate | cytosol | 4.1.2.4 | AMIR_RS23510 | -
rxn01200_c0: Sedoheptulose-7-phosphate:D-glyceraldehyde-3-phosphate glycolaldehyde transferase | Glyceraldehyde3-phosphate + Sedoheptulose7-phosphate <=> ribose-5-phosphate + D-Xylulose5-phosphate | cytosol | 2.2.1.1 | AMIR_RS25720 or AMIR_RS28330 or AMIR_RS28335 | -
rxn00777_c0: D-ribose-5-phosphate aldose-ketose-isomerase | ribose-5-phosphate <=> D-Ribulose5-phosphate | cytosol | 5.3.1.6 | AMIR_RS13230 and AMIR_RS05745 | -
rxn01116_c0: D-Ribulose-5-phosphate 3-epimerase | D-Ribulose5-phosphate <=> D-Xylulose5-phosphate | cytosol | 5.1.3.1 | AMIR_RS25885 | -
rxn01187_c0: D-Xylulose 5-phosphate D-glyceraldehyde-3-phosphate-lyase (adding phosphate; acetyl-phosphate-forming) | Phosphate + D-Xylulose5-phosphate => H2O + Glyceraldehyde3-phosphate + Acetylphosphate | cytosol | 4.1.2.22, 4.1.2.9 | AMIR_RS09610 and AMIR_RS16820 | -
rxn00772_c0: ATP:D-ribose 5-phosphotransferase | ATP + D-Ribose <=> ADP + H+ + ribose-5-phosphate | cytosol | 2.7.1.15 | AMIR_RS07515 and AMIR_RS35030 | -
rxn00770_c0: ATP:D-ribose-5-phosphate diphosphotransferase | ATP + ribose-5-phosphate <=> AMP + H+ + PRPP | cytosol | 2.7.6.1 | AMIR_RS09445 and AMIR_RS03300 | -
rxn01123_c0: ATP:2-dehydro-3-deoxy-D-gluconate 6-phosphotransferase | ATP + 2-keto-3-deoxygluconate <=> ADP + H+ + 2-Keto-3-deoxy-6-phosphogluconate | cytosol | 2.7.1.178, 2.7.1.45 | AMIR_RS25075 and AMIR_RS27160 | -
rxn01115_c0: 6-Phospho-D-gluconate:NADP+ 2-oxidoreductase (decarboxylating) | NADP + 6-Phospho-D-gluconate => NADPH + CO2 + D-Ribulose5-phosphate | cytosol | 1.1.1.351, 1.1.1.44 | AMIR_RS28170 and AMIR_RS00015 | -
rxn01987_c0: Deoxyribokinase | ADP + H+ + deoxyribose-5-phosphate <=> ATP + Thyminose | cytosol | 2.7.1.15 | AMIR_RS07515 and AMIR_RS35030 | -
rxn01975_c0: beta-D-Glucose-6-phosphate:NADP+ 1-oxoreductase | NADP + beta-D-Glucose 6-phosphate <=> NADPH + H+ + 6-phospho-D-glucono-1-5-lactone | cytosol | 1.1.1.49 | AMIR_RS25735 | -
rxn01476_c0: 6-Phospho-D-glucono-1,5-lactone lactonohydrolase | H2O + 6-phospho-D-glucono-1-5-lactone => H+ + 6-Phospho-D-gluconate | cytosol | 3.1.1.31 | AMIR_RS25745 | -